Thiamine metabolism - Pseudomonas aeruginosa YL84
KEGG pathway paeg00730
Organism: Pseudomonas aeruginosa YL84 (Prokaryotes > Bacteria > other Gammaproteobacteria > Pseudomonas)
Projected from a reference pathway through KEGG orthologs, so not all of it need apply to this organism.
Class: Metabolism > Metabolism of cofactors and vitamins

## Thiamine biosynthesis, prokaryotes, AIR (+ DXP/glycine) => TMP/TPP (module M00895, partly present)
1) Sulfur-carrier protein => Adenylyl-[sulfur-carrier protein]. Reaction R07459. No gene is listed for this step.
2) Adenylyl-[sulfur-carrier protein] => Thiocarboxy-[sulfur-carrier protein]. [Enzyme]-S-sulfanylcysteine + Adenylyl-[sulfur-carrier protein] + Reduced acceptor <=> AMP + Thiocarboxy-[sulfur-carrier protein] + [Enzyme]-cysteine + Acceptor (R07461, EC 2.8.1.4). Catalysed by tRNA uracil 4-sulfurtransferase: AI22_06295.
3) New starting compound: Glycine => Iminoglycine. Glycine + Oxygen <=> Iminoglycine + Hydrogen peroxide (R07463, EC 1.4.3.19). Catalysed by glycine oxidase: AI22_09380.
4) 1-Deoxy-D-xylulose 5-phosphate + Iminoglycine + Thiocarboxy-[sulfur-carrier protein] => 2-[(2R,5Z)-2-Carboxy-4-methylthiazol-5(2H)-ylidene]ethyl phosphate. 1-Deoxy-D-xylulose 5-phosphate + Iminoglycine + Thiocarboxy-[sulfur-carrier protein] <=> 2-[(2R,5Z)-2-Carboxy-4-methylthiazol-5(2H)-ylidene]ethyl phosphate + Sulfur-carrier protein + 2 H2O (R10247, EC 2.8.1.10). Catalysed by thiazole synthase: AI22_01970.
5) 2-[(2R,5Z)-2-Carboxy-4-methylthiazol-5(2H)-ylidene]ethyl phosphate => 2-(2-Carboxy-4-methylthiazol-5-yl)ethyl phosphate. Reaction R09977. No gene is listed for this step.
6) New starting compound: Aminoimidazole ribotide => 4-Amino-2-methyl-5-(phosphooxymethyl)pyrimidine. Aminoimidazole ribotide + S-Adenosyl-L-methionine <=> 4-Amino-2-methyl-5-(phosphooxymethyl)pyrimidine + 5'-Deoxyadenosine + L-Methionine + Formate + CO (R03472, EC 4.1.99.17). Catalysed by phosphomethylpyrimidine synthase: AI22_07020.
7) 4-Amino-2-methyl-5-(phosphooxymethyl)pyrimidine => 4-Amino-5-hydroxymethyl-2-methylpyrimidine diphosphate. ATP + 4-Amino-2-methyl-5-(phosphooxymethyl)pyrimidine <=> ADP + 4-Amino-5-hydroxymethyl-2-methylpyrimidine diphosphate (R04509, EC 2.7.4.7). Catalysed by hydroxymethylpyrimidine/phosphomethylpyrimidine kinase: AI22_28665.
8) 4-Amino-5-hydroxymethyl-2-methylpyrimidine diphosphate + 2-(2-Carboxy-4-methylthiazol-5-yl)ethyl phosphate => Thiamin monophosphate. 4-Amino-5-hydroxymethyl-2-methylpyrimidine diphosphate + 2-(2-Carboxy-4-methylthiazol-5-yl)ethyl phosphate <=> Thiamin monophosphate + Diphosphate + CO2 (R10712, EC 2.5.1.3). Catalysed by thiamine-phosphate pyrophosphorylase: AI22_28670.
9) Thiamin monophosphate => Thiamin diphosphate. ATP + Thiamin monophosphate <=> ADP + Thiamin diphosphate (R00617, EC 2.7.4.16). Catalysed by thiamine-monophosphate kinase: AI22_29040.

## Thiamine salvage pathway, HMP/HET => TMP (module M00899, partly present)
1) 5-(2-Hydroxyethyl)-4-methylthiazole => 4-Methyl-5-(2-phosphooxyethyl)thiazole. Reaction R04448. No gene is listed for this step.
2) New starting compound: 4-Amino-5-hydroxymethyl-2-methylpyrimidine => 4-Amino-2-methyl-5-(phosphooxymethyl)pyrimidine. ATP + 4-Amino-5-hydroxymethyl-2-methylpyrimidine <=> ADP + 4-Amino-2-methyl-5-(phosphooxymethyl)pyrimidine (R03471, EC 2.7.1.49). Catalysed by hydroxymethylpyrimidine/phosphomethylpyrimidine kinase: AI22_28665.
3) 4-Amino-2-methyl-5-(phosphooxymethyl)pyrimidine => 4-Amino-5-hydroxymethyl-2-methylpyrimidine diphosphate. Reaction R04509 (AI22_28665), as in step 7 of module M00895.
4) 4-Amino-5-hydroxymethyl-2-methylpyrimidine diphosphate + 4-Methyl-5-(2-phosphooxyethyl)thiazole => Thiamin monophosphate. 4-Amino-5-hydroxymethyl-2-methylpyrimidine diphosphate + 4-Methyl-5-(2-phosphooxyethyl)thiazole <=> Diphosphate + Thiamin monophosphate (R03223, EC 2.5.1.3). Catalysed by thiamine-phosphate pyrophosphorylase: AI22_28670.

## Further reactions
Thiamin monophosphate => Thiamine. Thiamin monophosphate + H2O <=> Thiamine + Orthophosphate (R02135, EC 3.1.3.1, 3.1.3.100). Catalysed by alkaline phosphatase: AI22_25005; ribosome biogenesis GTPase / thiamine phosphate phosphatase: AI22_07125.
Thiamin diphosphate => Thiamin monophosphate. Thiamin diphosphate + H2O <=> Thiamin monophosphate + Orthophosphate (R00615, EC 3.6.1.-). Catalysed by ribosome biogenesis GTPase / thiamine phosphate phosphatase: AI22_07125.
Thiamin diphosphate => Thiamin triphosphate. Thiamin diphosphate + ADP <=> Thiamin triphosphate + AMP (R11319, EC 2.7.4.3). Catalysed by adenylate kinase: AI22_26925.
D-Glyceraldehyde 3-phosphate + Pyruvate => 1-Deoxy-D-xylulose 5-phosphate. Pyruvate + D-Glyceraldehyde 3-phosphate <=> 1-Deoxy-D-xylulose 5-phosphate + CO2 (R05636, EC 2.2.1.7). Catalysed by 1-deoxy-D-xylulose-5-phosphate synthase: AI22_29005.
[Enzyme]-cysteine + L-Cysteine => [Enzyme]-S-sulfanylcysteine. [Enzyme]-cysteine + L-Cysteine <=> [Enzyme]-S-sulfanylcysteine + L-Alanine (R07460, EC 2.8.1.7). Catalysed by cysteine desulfurase: AI22_18405, AI22_27610.
